output_orthofinder_from_HS (PaulineGHG/aucomana): pyruvate fermentation to acetate IV
Organism: an organism or community that the file does not name
3 reactions and 8 genes.

reaction | equation | compartment | EC | gene rule | PMID
ACETATEKIN-RXN: propionate kinase | ATP + acetate <-> ADP + acetyl phosphate | cytosol | - | (c4530) or (c2838) | -
PHOSACETYLTRANS-RXN: phosphate acetyltransferase | phosphate + acetyl-CoA <-> acetyl phosphate + coenzyme A | cytosol | - | (c2840) or (c2983) | -
PYRUVFORMLY-RXN: formate acetyltransferase | formate + acetyl-CoA <-> pyruvate + coenzyme A | cytosol | - | (c0908) or (c3872) or (c4537 and c4910) | -